Transport, extracellular in an organism or community that the file does not name
Subsystem of iCBI665 (TrinhLab/ctherm-gem), a genome-scale metabolic model of an organism or community that the file does not name. It holds 19 reactions and 41 genes.
The model file names no subsystems; reactions are grouped by the subsystem or pathway that their identifiers have in BiGG, VMH, KEGG or MetaCyc, so a group may be only a fragment of its pathway.

- CO2 [extracellular space] <=> CO2 [cytosol_0]. CO2 transporter via diffusion, encoded by Unknown [U].
- Isobutyl alcohol [cytosol_0] <=> Isobutyl alcohol [extracellular space]. isobutyl alcohol transport extracellular, encoded by Unknown [U].
- Xylitol [extracellular space] <=> Xylitol [cytosol_0]. TRANS RXNAVI 26433cebrachyexpXYLITOL, encoded by Unknown [U].
- Ethanol [cytosol_0] <=> Ethanol [extracellular space]. ethanol transport via diffusion extracellular to periplasm, encoded by Unknown [U].
- ATP [cytosol_0] + H2O [cytosol_0] + H plus [cytosol_0] => ADP [cytosol_0] + 2 H plus [extracellular space] + Phosphate [cytosol_0]. H plus exporting ATPase (EC 3.6.1.15, 3.6.1.3, 3.6.1.5), encoded by CLO1313_RS01005_CDS_1 [CLO1313_RS01005] or (CLO1313_RS14915_CDS_1 [CLO1313_RS14915] and CLO1313_RS14920_CDS_1 [CLO1313_RS14920] and CLO1313_RS14925_CDS_1 [CLO1313_RS14925] and CLO1313_RS14930_CDS_1 [CLO1313_RS14930] and CLO1313_RS14935_CDS_1 [CLO1313_RS14935] and CLO1313_RS14940_CDS_1 [CLO1313_RS14940] and CLO1313_RS14945_CDS_1 [CLO1313_RS14945] and CLO1313_RS14950_CDS_1 [CLO1313_RS14950]) or (CLO1313_RS00975_CDS_1 [CLO1313_RS00975] and CLO1313_RS00980_CDS_1 [CLO1313_RS00980] and CLO1313_RS00985_CDS_1 [CLO1313_RS00985] and CLO1313_RS00990_CDS_1 [CLO1313_RS00990] and CLO1313_RS00995_CDS_1 [CLO1313_RS00995] and CLO1313_RS01000_CDS_1 [CLO1313_RS01000]) or CLO1313_RS01005_CDS_1 [CLO1313_RS01005] or CLO1313_RS01010_CDS_1 [CLO1313_RS01010] or CLO1313_RS10355_CDS_1 [CLO1313_RS10355] or CLO1313_RS14910_CDS_1 [CLO1313_RS14910] or CLO1313_RS14915_CDS_1 [CLO1313_RS14915] or CLO1313_RS14920_CDS_1 [CLO1313_RS14920] or CLO1313_RS14925_CDS_1 [CLO1313_RS14925] or CLO1313_RS05885_CDS_1 [CLO1313_RS05885] or CLO1313_RS06805_CDS_1 [CLO1313_RS06805] or CLO1313_RS05475_CDS_1 [CLO1313_RS05475] or CLO1313_RS14990_CDS_1 [CLO1313_RS14990] or CLO1313_RS09995_CDS_1 [CLO1313_RS09995].
- L Alanine [extracellular space] + H plus [extracellular space] <=> L Alanine [cytosol_0] + H plus [cytosol_0]. TRANS RXNBWI 115637cemaizeexpL ALPHA ALANINE, encoded by CLO1313_RS04285_CDS_1 [CLO1313_RS04285] or CLO1313_RS12630_CDS_1 [CLO1313_RS12630].
- L Arginine [extracellular space] + H plus [extracellular space] <=> L Arginine [cytosol_0] + H plus [cytosol_0]. TRANS RXNBWI 115637cemaizeexpARG, encoded by CLO1313_RS04075_CDS_1 [CLO1313_RS04075] or CLO1313_RS04085_CDS_1 [CLO1313_RS04085] or CLO1313_RS15005_CDS_1 [CLO1313_RS15005] or CLO1313_RS02470_CDS_1 [CLO1313_RS02470].
- L Cysteine [extracellular space] + H plus [extracellular space] <=> L Cysteine [cytosol_0] + H plus [cytosol_0]. TRANS RXNBWI 115637cemaizeexpCYS, encoded by Unknown [U].
- L Glutamine [extracellular space] + H plus [extracellular space] <=> L Glutamine [cytosol_0] + H plus [cytosol_0]. TRANS RXNBWI 115637cemaizeexpGLN, encoded by CLO1313_RS12635_CDS_1 [CLO1313_RS12635] or CLO1313_RS04285_CDS_1 [CLO1313_RS04285] or CLO1313_RS12645_CDS_1 [CLO1313_RS12645] or CLO1313_RS11790_CDS_1 [CLO1313_RS11790] or CLO1313_RS12630_CDS_1 [CLO1313_RS12630].
- Glycine [extracellular space] + H plus [extracellular space] <=> Glycine [cytosol_0] + H plus [cytosol_0]. TRANS RXNBWI 115637cemaizeexpGLY, encoded by CLO1313_RS07450_CDS_1 [CLO1313_RS07450].
- H plus [extracellular space] + L Lysine [extracellular space] <=> H plus [cytosol_0] + L Lysine [cytosol_0]. TRANS RXN 58cp, encoded by CLO1313_RS04080_CDS_1 [CLO1313_RS04080] or CLO1313_RS04085_CDS_1 [CLO1313_RS04085] or CLO1313_RS15005_CDS_1 [CLO1313_RS15005].
- H plus [extracellular space] + L Methionine [extracellular space] <=> H plus [cytosol_0] + L Methionine [cytosol_0]. TRANS RXNBWI 115637cemaizeexpMET, encoded by CLO1313_RS11790_CDS_1 [CLO1313_RS11790] or CLO1313_RS11785_CDS_1 [CLO1313_RS11785] or CLO1313_RS11780_CDS_1 [CLO1313_RS11780].
- H plus [extracellular space] + L Proline [extracellular space] <=> H plus [cytosol_0] + L Proline [cytosol_0]. TRANS RXNBWI 115637cemaizeexpPRO, encoded by CLO1313_RS01990_CDS_1 [CLO1313_RS01990] or CLO1313_RS01085_CDS_1 [CLO1313_RS01085] or CLO1313_RS12635_CDS_1 [CLO1313_RS12635] or CLO1313_RS11790_CDS_1 [CLO1313_RS11790] or CLO1313_RS07450_CDS_1 [CLO1313_RS07450].
- Acetate [extracellular space] + H plus [extracellular space] <=> Acetate [cytosol_0] + H plus [cytosol_0]. acetate reversible transport via proton symport, encoded by Unknown [U].
- H plus [extracellular space] + L Lactate [extracellular space] <=> H plus [cytosol_0] + L Lactate [cytosol_0]. L lactate reversible transport via proton symport, encoded by Unknown [U].
- H plus [extracellular space] + Pyruvate [extracellular space] <=> H plus [cytosol_0] + Pyruvate [cytosol_0]. pyruvate reversible transport via proton symport, encoded by Unknown [U].
- H plus [extracellular space] + Succinate [extracellular space] <=> H plus [cytosol_0] + Succinate [cytosol_0]. Transport of succinate extracellular, encoded by Unknown [U].
- H plus [cytosol_0] <=> H plus [extracellular space]. proton transport via diffusion extracellular to periplasm, encoded by CLO1313_RS03530_CDS_1 [CLO1313_RS03530].
- H plus [extracellular space] + K plus [cytosol_0] => H plus [cytosol_0] + K plus [extracellular space]. TRANS RXNBWI 115525cemaizeexpK plus, encoded by CLO1313_RS01770_CDS_1 [CLO1313_RS01770].

Genes: CLO1313_RS01005_CDS_1, CLO1313_RS14915_CDS_1, CLO1313_RS14920_CDS_1, CLO1313_RS14925_CDS_1, CLO1313_RS14930_CDS_1, CLO1313_RS14935_CDS_1, CLO1313_RS14940_CDS_1, CLO1313_RS14945_CDS_1, CLO1313_RS14950_CDS_1, CLO1313_RS00975_CDS_1, CLO1313_RS00980_CDS_1, CLO1313_RS00985_CDS_1, CLO1313_RS00990_CDS_1, CLO1313_RS00995_CDS_1, CLO1313_RS01000_CDS_1, CLO1313_RS01010_CDS_1, CLO1313_RS10355_CDS_1, CLO1313_RS14910_CDS_1, CLO1313_RS05885_CDS_1, CLO1313_RS06805_CDS_1, CLO1313_RS05475_CDS_1, CLO1313_RS14990_CDS_1, CLO1313_RS09995_CDS_1, Unknown, CLO1313_RS04285_CDS_1, CLO1313_RS12630_CDS_1, CLO1313_RS04075_CDS_1, CLO1313_RS04085_CDS_1, CLO1313_RS15005_CDS_1, CLO1313_RS02470_CDS_1, CLO1313_RS12635_CDS_1, CLO1313_RS12645_CDS_1, CLO1313_RS11790_CDS_1, CLO1313_RS07450_CDS_1, CLO1313_RS04080_CDS_1, CLO1313_RS11785_CDS_1, CLO1313_RS11780_CDS_1, CLO1313_RS01990_CDS_1, CLO1313_RS01085_CDS_1, CLO1313_RS01770_CDS_1, CLO1313_RS03530_CDS_1